AGORA2 Escherichia coli 2862600: Beta-alanine metabolism
Organism: Escherichia coli 2862600
8 reactions and 17 genes.

- 4-Aminobutanal + H2O + NAD+ => 4-Aminobutanoate + 2 H+ + NADH in the cytosol. Aminobutyraldehyde Dehydrogenase (EC 1.2.1.-, 1.2.1.19, 1.2.1.3), encoded by (WP_000183976.1 or WP_000138627.1 or WP_000153502.1 or WP_001400308.1) or EC2862600_RS08930 or (EC2862600_RS20115 or WP_000799956.1) or EC2862600_RS08825. Rhea 19108; KEGG R02549; MetaNetX MNXR95191.
- 4-Aminobutanal + H2O + NADP+ <=> 4-Aminobutanoate + 2 H+ + NADPH in the cytosol. 4-Aminobutyraldehyde:nad[c]+ oxidoreductase (EC 1.2.1.3), encoded by WP_000183976.1 or WP_000153502.1 or WP_000138627.1 or WP_001400308.1. MetaNetX MNXR14923.
- L-aspartate + H+ => beta-alanine + CO2 in the cytosol. Aspartate 1-Decarboxylase (EC 4.1.1.11, 4.1.1.15), encoded by 1116024.3.362.peg. Rhea 19500; KEGG R00489; MetaNetX MNXR96077.
- Anserine + H2O <=> 3-Methylhistidine + beta-alanine in the cytosol. beta-Alanyl-N(pai)-methyl-L-histidine hydrolase, encoded by WP_000444561.1.
- beta-Alanopine + H2O + NAD+ <=> beta-alanine + H+ + NADH + Pyruvate in the cytosol. N-(D-1-carboxyethyl)-beta-alanine:NAD+ oxidoreductase(beta-alanine-forming), encoded by WP_000624375.1 or EC2862600_RS01425.
- H2O + N-Acetyl-beta-alanine <=> Acetate + beta-alanine in the cytosol. N-Acetyl-beta-alanine amidohydrolase, encoded by WP_001329081.1 or EC2862600_RS04705 or WP_000271154.1.
- beta-Alanyl-CoA <=> H+ + Ammonium + acryloyl-CoA(4-) in the cytosol. beta-Alanyl-CoA cmmonia-lyase, encoded by EC2862600_RS23080 or WP_001230087.1.
- beta-Aminopropion aldehyde + H2O + NAD+ => beta-alanine + 2 H+ + NADH in the cytosol. Beta-Aminopropion Aldehyde:NAD+ Oxidoreductase, encoded by (WP_001400308.1 or WP_000138627.1 or WP_000183976.1 or WP_000153502.1) or EC2862600_RS08825. MetaNetX MNXR95891.

Genes: WP_000183976.1, WP_000138627.1, WP_000153502.1, WP_001400308.1, EC2862600_RS08930, EC2862600_RS20115, WP_000799956.1, EC2862600_RS08825, 1116024.3.362.peg, EC2862600_RS23080, WP_001230087.1, WP_000444561.1, WP_000624375.1, EC2862600_RS01425, WP_001329081.1, EC2862600_RS04705, WP_000271154.1